One subsystem of The Consensus Genome-Scale Metabolic Model of Yeast (SysBioChalmers/workshops), a genome-scale metabolic model of Saccharomyces cerevisiae S288C: 32 reactions and 34 genes.

1. citrate to cis-aconitate(3-), cytoplasmic, EC 4.2.1.3
   citrate <=> cis-aconitate + H2O  (cytoplasm)
   Genes: ACO1

2. cis-aconitate(3-) to isocitrate, EC 4.2.1.3
   cis-aconitate + H2O <=> isocitrate  (cytoplasm)
   Genes: ACO1

3. isocitrate dehydrogenase (NADP), EC 1.1.1.42
   isocitrate + NADP(+) <=> 2-oxoglutarate + CO2 + NADPH  (cytoplasm)
   Genes: IDP2

4. fumarase, cytoplasmic, EC 4.2.1.2
   fumarate + H2O <=> (S)-malate  (cytoplasm)
   Genes: FUM1

5. malate dehydrogenase, cytoplasmic, EC 1.1.1.37
   (S)-malate + NAD <=> H+ + NADH + oxaloacetate  (cytoplasm)
   Genes: MDH2

6. phosphoenolpyruvate carboxykinase, EC 4.1.1.49
   ATP + oxaloacetate => ADP + CO2 + phosphoenolpyruvate  (cytoplasm)
   Genes: PCK1

7. glycine cleavage system, EC 1.4.4.2, 1.8.1.4, 2.1.2.10
   L-glycine + NAD + THF => 5,10-methylenetetrahydrofolate + ammonium + CO2 + NADH  (mitochondrion)
   Genes: GCV3 and GCV1 and LPD1 and GCV2

8. isocitrate dehydrogenase (NADP+), peroxisomal, EC 1.1.1.42
   isocitrate + NADP(+) => 2-oxoglutarate + CO2 + NADPH  (peroxisome)
   Genes: IDP3

9. itaconate-CoA ligase (ADP-forming), EC 6.2.1.5
   ATP + CoA + itaconate <=> ADP + itaconyl-CoA + phosphate  (mitochondrion)
   Genes: LSC2 and LSC1

10. malate dehydrogenase, peroxisomal, EC 1.1.1.37
   (S)-malate + NAD <=> H+ + NADH + oxaloacetate  (peroxisome)
   Genes: MDH3

11. citrate synthase, peroxisomal, EC 2.3.3.16
   acetyl-CoA + H2O + oxaloacetate => citrate + CoA + H+  (peroxisome)
   Genes: CIT2

12. pyruvate carboxylase, EC 6.4.1.1
   ATP + bicarbonate + pyruvate => ADP + H+ + oxaloacetate + phosphate  (cytoplasm)
   Genes: PYC2 or PYC1

13. pyruvate dehydrogenase, EC 1.2.4.1, 1.8.1.4, 2.3.1.12
   CoA + NAD + pyruvate => acetyl-CoA + CO2 + NADH  (mitochondrion)
   Genes: PDB1 and PDA1 and LPD1 and PDX1 and LAT1

14. citrate synthase, EC 2.3.3.1
   acetyl-CoA + H2O + oxaloacetate => citrate + CoA + H+  (mitochondrion)
   Genes: CIT1 or CIT3

15. citrate to cis-aconitate(3-), EC 4.2.1.3
   citrate <=> cis-aconitate + H2O  (mitochondrion)
   Genes: ACO1

16. cis-aconitate(3-) to isocitrate, EC 4.2.1.3
   cis-aconitate + H2O <=> isocitrate  (mitochondrion)
   Genes: ACO1

17. isocitrate dehydrogenase (NAD+), EC 1.1.1.41
   isocitrate + NAD => 2-oxoglutarate + CO2 + NADH  (mitochondrion)
   Genes: IDH1 and IDH2

18. oxoglutarate dehydrogenase (lipoamide), EC 1.2.4.2, 1.8.1.4, 2.3.1.61
   2-oxoglutarate + H+ + lipoamide => CO2 + S(8)-succinyldihydrolipoamide  (mitochondrion)
   Genes: KGD2 and LPD1 and KGD1

19. oxoglutarate dehydrogenase (dihydrolipoamide S-succinyltransferase), EC 1.2.4.2, 1.8.1.4, 2.3.1.61
   CoA + S(8)-succinyldihydrolipoamide => dihydrolipoamide + succinyl-CoA  (mitochondrion)
   Genes: KGD2 and LPD1 and KGD1

20. glycine-cleavage complex (lipoamide), EC 1.2.4.2, 1.4.4.2, 1.8.1.4, 2.1.2.10, 2.3.1.61
   dihydrolipoamide + NAD => H+ + lipoamide + NADH  (mitochondrion)
   Genes: (GCV3 and GCV1 and LPD1 and GCV2) or (KGD2 and LPD1 and KGD1)

21. glycine-cleavage complex (lipoamide), EC 1.4.4.2, 1.8.1.4, 2.1.2.10
   H+ + L-glycine + lipoamide => CO2 + S(8)-aminomethyldihydrolipoamide  (mitochondrion)
   Genes: GCV3 and GCV1 and LPD1 and GCV2

22. glycine-cleavage system (lipoamide), EC 1.4.4.2, 1.8.1.4, 2.1.2.10
   S(8)-aminomethyldihydrolipoamide + THF => 5,10-methylenetetrahydrofolate + ammonium + dihydrolipoamide  (mitochondrion)
   Genes: GCV3 and GCV1 and LPD1 and GCV2

23. succinate-CoA ligase (ADP-forming), EC 6.2.1.5
   ADP + phosphate + succinyl-CoA => ATP + CoA + succinate  (mitochondrion)
   Genes: LSC2 and LSC1

24. succinate dehydrogenase (ubiquinone-6), EC 1.3.5.1
   succinate + ubiquinone-6 <=> fumarate + ubiquinol-6  (mitochondrion)
   Genes: (SDH4 and SDH9 and SDH3 and SDH2) or (SDH4 and SDH3 and SDH1 and SDH2) or (SHH4 and SDH9 and SDH3 and SDH2)

25. fumarase, EC 4.2.1.2
   fumarate + H2O <=> (S)-malate  (mitochondrion)
   Genes: FUM1

26. malate dehydrogenase, EC 1.1.1.37
   (S)-malate + NAD <=> H+ + NADH + oxaloacetate  (mitochondrion)
   Genes: MDH1

27. 2-methylcitrate synthase, EC 2.3.3.1
   H2O + oxaloacetate + propionyl-CoA => 2-methylcitrate + CoA + H+  (mitochondrion)
   Genes: CIT3

28. isocitrate dehydrogenase, EC 1.1.1.42
   isocitrate + NADP(+) => 2-oxoglutarate + CO2 + NADPH  (mitochondrion)
   Genes: IDP1

29. tetrahydrofolate aminomethyltransferase, EC 1.4.4.2, 1.8.1.4, 2.1.2.10
   5,10-methenyl-THF + H2O => 5-formyltetrahydrofolic acid + H+  (mitochondrion)
   Genes: GCV3 and GCV1 and LPD1 and GCV2

30. glycine-cleavage complex (lipoylprotein), EC 1.4.4.2, 1.8.1.4, 2.1.2.10
   H+ + L-glycine + lipoylprotein => CO2 + S(8)-aminomethyldihydrolipoylprotein  (mitochondrion)
   Genes: GCV3 and GCV1 and LPD1 and GCV2

31. glycine-cleavage complex (lipoylprotein), EC 1.4.4.2, 1.8.1.4, 2.1.2.10
   S(8)-aminomethyldihydrolipoylprotein + THF => 5,10-methylenetetrahydrofolate + ammonium + dihydrolipoylprotein  (mitochondrion)
   Genes: GCV3 and GCV1 and LPD1 and GCV2

32. glycine-cleavage complex (lipoylprotein), EC 1.4.4.2, 1.8.1.4, 2.1.2.10
   dihydrolipoylprotein + NAD => H+ + lipoylprotein + NADH  (mitochondrion)
   Genes: GCV3 and GCV1 and LPD1 and GCV2

Subsystem: Citrate cycle (TCA cycle)